Lactobacillus sp. UMNPBX4 (Tjmoutinho/Lactobacillus): Ubiquinone and other terpenoid-quinone biosynthesis
Organism: Lactobacillus sp. UMNPBX4
7 reactions and 1 gene.
The model file names no subsystems; reactions are grouped by the subsystem or pathway that their identifiers have in BiGG, VMH, KEGG or MetaCyc, so a group may be only a fragment of its pathway.

reaction | equation | compartment | EC | gene rule | PMID
L-Tyrosine:2-oxoglutarate aminotransferase | 2-Oxoglutarate + L-Tyrosine ⇌ L-Glutamate + p-hydroxyphenylpyruvate | cytosol | 2.6.1.1, 2.6.1.5, 2.6.1.57 | 2042043_._3_._peg_._1367 | -
S-adenosyl-L-methionine:3-(all-trans-octaprenyl)benzene-1,2-diol 2-O-methyltransferase | S-Adenosyl-L-methionine + 2-Octaprenyl-6-hydroxyphenol → S-Adenosyl-homocysteine + H+ + 2-Octaprenyl-6-methoxyphenol | cytosol | 2.1.1.222 | - | -
all-trans-octaprenyl-diphosphate:4-hydroxybenzoate 3-octaprenyltransferase | 4-Hydroxybenzoate + Farnesylfarnesylgeraniol → PPi + H+ + 3-Octaprenyl-4-hydroxybenzoate | cytosol | 2.5.1.-, 2.5.1.39 | - | -
3-octaprenyl-4-hydroxybenzoate carboxy-lyase | H+ + 3-Octaprenyl-4-hydroxybenzoate → CO2 + 2-Octaprenylphenol | cytosol | 4.1.1.- | - | -
rxn03397_c | S-Adenosyl-L-methionine + 2-Octaprenyl-6-methoxy-1,4-benzoquinone → S-Adenosyl-homocysteine + H+ + 2-Octaprenyl-3-methyl-6-methoxy-1,4-benzoquinone | cytosol | 2.1.1.201 | - | -
2-Octaprenyl-3-methyl-6-methoxy-1,4-benzoquinone ,NADPH2:oxygen oxidoreductase | NADPH + O2 + H+ + 2-Octaprenyl-3-methyl-6-methoxy-1,4-benzoquinone → H2O + NADP + 2-Octaprenyl-3-methyl-5-hydroxy-6-methoxy-1,4-benzoquinone | cytosol | 1.14.13.- | - | -
3-demethylubiquinone-9 3-o-methyltransferase | S-Adenosyl-L-methionine + 2-Octaprenyl-3-methyl-5-hydroxy-6-methoxy-1,4-benzoquinone → S-Adenosyl-homocysteine + H+ + Ubiquinone-8 | cytosol | 2.1.1.64 | - | -